AGORA2 Streptococcus anginosus CCUG 39159: Glyoxylate and dicarboxylate metabolism
Organism: Streptococcus anginosus CCUG 39159
4 reactions and 8 genes.

reaction | equation | compartment | EC | gene rule | PMID
EMGL: 3-Ethylmalate glyoxylate-lyase (CoA-butanoylating) | 3-Ethylmalate + CoA + H+ <=> Butanoyl-CoA + glyoxylate + H2O | cytosol | - | WP_003035161.1 or WP_003038576.1 | -
GCALDL: Glycoaldehyde:CO2 ligase | CO2 + glycolaldehyde => H+ + 3-hydroxypyruvate | cytosol | 4.1.1.40 | WP_003036518.1 or HMPREF1043_RS06670 | -
HPYRI: hydroxypyruvate isomerase | 3-hydroxypyruvate <=> 2-Hydroxy-3-oxopropanoate | cytosol | 5.3.1.22 | WP_003036173.1 or WP_003035857.1 | -
PGLYCP: Phosphoglycolate Phosphatase | 2-phosphonatoglycolate(3-) + H2O => glycolate + phosphate | cytosol | 3.1.3.18 | WP_003037147.1 or HMPREF1043_RS07905 | -

Genes: WP_003035161.1, WP_003038576.1, WP_003036518.1, HMPREF1043_RS06670, WP_003036173.1, WP_003035857.1, WP_003037147.1, HMPREF1043_RS07905